One subsystem of Path2Models BMID000000140763, a genome-scale metabolic model of Salinispora arenicola (strain CNS-205): 19 reactions and 45 genes.
The model assigns no subsystems; reactions are grouped by the KEGG pathway of their KEGG reaction, so a group may be only a fragment of its pathway. Arrows are two-way because the pipeline did not curate directions.

1. L-Glutamate:ammonia ligase (ADP-forming), EC 6.3.1.2
   H(+) + L-glutamine zwitterion + ADP + phosphate ⇌ NH4(+) + ATP + L-glutamate  (intracellular)
   Genes: Sare_3568 or Sare_3584 or MetaCyc_GH66_3605_MONOMER or MetaCyc_GH66_3621_MONOMER

2. L-Glutamate:NADP+ oxidoreductase (transaminating), EC 1.4.1.13
   H(+) + 2-oxoglutarate + L-glutamine zwitterion + NADPH ⇌ NADP(+) + 2 L-glutamate  (intracellular)
   Genes: Sare_3391 or Sare_3392 or Sare_2957 or Sare_3986 or Sare_0860 or Sare_1618 or Sare_2728 or Sare_3283 or MetaCyc_GH66_3428_MONOMER

3. L-glutamate:NAD+ oxidoreductase (transaminating), EC 1.4.1.14
   H(+) + NADH(2-) + 2-oxoglutarate + L-glutamine zwitterion ⇌ NAD(+) + 2 L-glutamate  (intracellular)
   Genes: Sare_3391 or Sare_3392 or Sare_2957 or Sare_3986 or Sare_0860 or Sare_1618 or Sare_2728 or Sare_3283 or MetaCyc_GH66_3428_MONOMER

4. L-glutamate:NAD+ oxidoreductase (deaminating), EC 1.4.1.2, 1.4.1.3, 1.4.1.4
   H2O + NAD(+) + L-glutamate ⇌ H(+) + NADH(2-) + NH4(+) + 2-oxoglutarate  (intracellular)
   Genes: Sare_3986 or Sare_2957 or Sare_3391 or Sare_3392 or MetaCyc_GH66_2992_MONOMER or MetaCyc_GH66_4033_MONOMER

5. L-Glutamate:NADP+ oxidoreductase (deaminating), EC 1.4.1.13, 1.4.1.2, 1.4.1.3, 1.4.1.4
   H2O + NADP(+) + L-glutamate ⇌ H(+) + NH4(+) + 2-oxoglutarate + NADPH  (intracellular)
   Genes: Sare_2957 or Sare_3391 or Sare_3392 or Sare_3986 or MetaCyc_GH66_2992_MONOMER or MetaCyc_GH66_3428_MONOMER

6. L-glutamate:ferredoxin oxidoreductase (transaminating), EC 1.4.7.1
   2 H(+) + 2 reduced ferredoxin + 2-oxoglutarate + L-glutamine zwitterion ⇌ 2 oxidized ferredoxin + 2 L-glutamate  (intracellular)
   Genes: MetaCyc_GH66_3428_MONOMER or MetaCyc_GH66_3429_MONOMER

7. nitrite:ferredoxin oxidoreductase, EC 1.7.7.2
   nitrite + 2 oxidized ferredoxin + H2O ⇌ 2 reduced ferredoxin + nitrate  (intracellular)
   Genes: Sare_0192 or Sare_0193 or Sare_0194 or Sare_0195 or Sare_3138 or Sare_3139 or Sare_3140 or Sare_3141 or Sare_4258 or MetaCyc_GH66_196_MONOMER

8. Ammonia:ferredoxin oxidoreductase, EC 1.7.7.1
   7 H(+) + nitrite + 6 reduced ferredoxin ⇌ NH4(+) + 6 oxidized ferredoxin + 2 H2O  (intracellular)
   Genes: Sare_4259 or Sare_4260 or Sare_4261

9. NIRBD-RXN.c, EC 1.6.6.-, 1.7.1.4
   5 H(+) + 3 NADH(2-) + nitrite ⇌ NH4(+) + 2 H2O + 3 NAD(+)  (intracellular)
   Genes: Sare_4259 or Sare_4260 or Sare_4261

10. nitrite:NAD+ oxidoreductase, EC 1.17.3.2, 1.7.1.1, 1.7.1.2
   H(+) + NADH(2-) + nitrate ⇌ nitrite + H2O + NAD(+)  (intracellular)
   Genes: Sare_0192 or Sare_0193 or Sare_0194 or Sare_0195 or Sare_3138 or Sare_3139 or Sare_3140 or Sare_3141 or Sare_4258 or MetaCyc_GH66_196_MONOMER

11. ammonia:NAD+ oxidoreductase, EC 1.7.1.10, 1.7.99.1
   2 H(+) + NADH(2-) + hydroxylamine ⇌ NH4(+) + H2O + NAD(+)  (intracellular)
   Genes: MetaCyc_GH66_4676_MONOMER

12. Nitrite reductase (NAD(P)H), EC 1.7.1.4
   5 H(+) + nitrite + 3 NADPH ⇌ NH4(+) + 2 H2O + 3 NADP(+)  (intracellular)
   Genes: Sare_4259 or Sare_4260 or Sare_4261 or MetaCyc_GH66_4310_MONOMER or MetaCyc_GH66_4311_MONOMER

13. nitrite:NADP+ oxidoreductase, EC 1.7.1.1, 1.7.1.2, 1.7.1.3
   H(+) + nitrate + NADPH ⇌ nitrite + H2O + NADP(+)  (intracellular)
   Genes: Sare_0192 or Sare_0193 or Sare_0194 or Sare_0195 or Sare_3138 or Sare_3139 or Sare_3140 or Sare_3141 or Sare_4258 or MetaCyc_GH66_196_MONOMER

14. nitrite:acceptor oxidoreductase, EC 1.7.99.4
   nitrite + H2O + an oxidized electron acceptor ⇌ nitrate + AH2  (intracellular)
   Genes: Sare_0192 or Sare_0193 or Sare_0194 or Sare_0195 or Sare_3138 or Sare_3139 or Sare_3140 or Sare_3141 or Sare_4258 or MetaCyc_GH66_196_MONOMER or MetaCyc_GH66_197_MONOMER or MetaCyc_GH66_199_MONOMER or MetaCyc_GH66_3174_MONOMER or MetaCyc_GH66_3175_MONOMER or MetaCyc_GH66_3177_MONOMER

15. ammonia:ferricytochrome-c oxidoreductase, EC 1.7.2.2
   6 H(+) + nitrite + 6 ferrocytochrome c ⇌ NH4(+) + 2 H2O + 6 ferricytochrome c  (intracellular)
   Genes: Sare_4259 or Sare_4260 or Sare_4261

16. Nitrile aminohydrolase, EC 3.5.5.1, 3.5.5.2, 3.5.5.5, 3.5.5.7
   2 H2O + a nitrile ⇌ NH4(+) + fatty acid anion  (intracellular)
   Genes: MetaCyc_GH66_1318_MONOMER or MetaCyc_GH66_3919_MONOMER

17. Formamide amidohydrolase, EC 3.5.1.49
   formamide + H2O ⇌ NH4(+) + formate  (intracellular)
   Genes: MetaCyc_GH66_1996_MONOMER

18. Carbon-dioxide:ammonia ligase (ADP-forming,carbamate-phosphorylating), EC 6.3.4.16
   3 H(+) + carbamoyl phosphate(2-) + 2 ADP + phosphate ⇌ CO(2) + NH4(+) + H2O + 2 ATP  (intracellular)
   Genes: MetaCyc_GH66_1877_MONOMER

19. carbonate hydro-lyase (carbon-dioxide-forming), EC 1.6.5.4, 4.2.1.1
   H(+) + bicarbonate ⇌ CO(2) + H2O  (intracellular)
   Genes: Sare_0530 or Sare_1607 or MetaCyc_GH66_540_MONOMER or MetaCyc_GH66_1636_MONOMER

Genes: Sare_3391, Sare_3392, Sare_2957, Sare_3986, Sare_0860, Sare_1618, Sare_2728, Sare_3283, MetaCyc_GH66_3428_MONOMER, MetaCyc_GH66_2992_MONOMER, MetaCyc_GH66_4033_MONOMER, Sare_3568, Sare_3584, MetaCyc_GH66_3605_MONOMER, MetaCyc_GH66_3621_MONOMER, Sare_0192, Sare_0193, Sare_0194, Sare_0195, Sare_3138, Sare_3139, Sare_3140, Sare_3141, Sare_4258, MetaCyc_GH66_196_MONOMER, MetaCyc_GH66_197_MONOMER, MetaCyc_GH66_199_MONOMER, MetaCyc_GH66_3174_MONOMER, MetaCyc_GH66_3175_MONOMER, MetaCyc_GH66_3177_MONOMER, Sare_4259, Sare_4260, Sare_4261, MetaCyc_GH66_4310_MONOMER, MetaCyc_GH66_4311_MONOMER, Sare_0530, Sare_1607, MetaCyc_GH66_540_MONOMER, MetaCyc_GH66_1636_MONOMER, MetaCyc_GH66_4676_MONOMER, MetaCyc_GH66_1318_MONOMER, MetaCyc_GH66_3919_MONOMER, MetaCyc_GH66_1996_MONOMER, MetaCyc_GH66_1877_MONOMER, MetaCyc_GH66_3429_MONOMER

Subsystem: Nitrogen metabolism